AGORA2 Klebsiella pneumoniae VAKPC280: Cell wall biosynthesis
Organism: Klebsiella pneumoniae VAKPC280
41 reactions and 41 genes.
Reactions are grouped by the subsystem they have in other AGORA2 strains.

1. R07384 (CDPEAS)
   CMP + 2 H+ + Plasmenylethanolamine <=> 1-Alkenyl-2-acylglycerol + CDP-ethanolamine(1-)  (cytoplasm)
   Genes: WP_002888562.1 or HK41_RS15320

2. Ethanolamine ammonia-lyase (ETHAAL), EC 4.3.1.7
   Ethanolamine => Acetaldehyde + Ammonium  (cytoplasm)
   Genes: HK41_RS12925 or HK41_RS04430 or HK41_RS04425 or HK41_RS12930 or HK41_RS20650 or WP_004150804.1

3. Ethanolamine phosphorylase (ETHAP), EC 4.99.1.-
   Ethanolamine + phosphate => (2-Aminoethyl)phosphonate + Hydrogen peroxide  (cytoplasm)
   Genes: HK41_RS03045 or HK41_RS21180 or HK41_RS18090

4. glucosamine-1-phosphate N-acetyltransferase (G1PACT), EC 2.3.1.157
   Acetyl-CoA + D-Glucosamine 1-phosphate => N-Acetyl-D-glucosamine 1-phosphate + CoA + H+  (cytoplasm)
   Genes: HK41_RS19095 and HK41_RS19095

5. glutamine synthetase (uaaAgld) (GLNSP1), EC 6.3.1.2
   ATP + Ammonium + Undecaprenyl-diphospho-N-acetylmuramoyl-(N-acetylglucosamine)-L-alanyl-D-glutamyl-L-lysyl-D-alanyl-D-alanine => ADP + H+ + phosphate + Undecaprenyl-diphospho-N-acetylmuramoyl-(N-acetylglucosamine)-L-alanyl-D-glutaminyl-L-lysyl-D-alanyl-D-alanine  (cytoplasm)
   Genes: HK41_RS06315

6. Hexadecanoyl(palmitoyl)-glycerol-3-phosphate O-acyltransferase (HDG3PACT)
   Glycerol 3-phosphate + fa6coa,Iso-C16:0 CoA Isohexadecanoyl-CoA <=> 1-hexadecanoyl-sn-glycerol 3-phosphate + CoA  (cytoplasm)
   Genes: WP_002916866.1 or HK41_RS01695 or (HK41_RS0126320 and HK41_RS13900)

7. phosphoglucosamine mutase (PGAMT), EC 5.4.2.10
   D-Glucosamine 1-phosphate <=> D-Glucosamine 6-phosphate  (cytoplasm)
   Genes: WP_002918370.1 or HK41_RS01015

8. Stearoyl-glycerol-3-phosphate O-acyltransferase (SGAT)
   Glycerol 3-phosphate + Stearoyl-CoA (n-C18:0CoA) => 1-octadecanoyl-sn-glycerol 3-phosphate + CoA  (cytoplasm)
   Genes: HK41_RS01695 or WP_002916866.1 or (HK41_RS0126320 and HK41_RS13900)

9. Tetradecanoyl-CoA(myristoyl)-glycerol-3-phosphate O-acyltransferase (TDG3PACT)
   Glycerol 3-phosphate + Tetradecanoyl-CoA (n-C14:0CoA) <=> 1-tetradecanoyl-sn-glycerol 3-phosphate + CoA  (cytoplasm)
   Genes: HK41_RS01695 or WP_002916866.1 or (HK41_RS13900 and HK41_RS0126320)

10. dTDP-4-amino-4,6-dideoxy-D-glucose transaminase (TDPAGTA), EC 2.6.1.59
   dTDP-4-dehydro-6-deoxy-alpha-D-glucose(2-) + L-glutamate => 2-Oxoglutarate + dTDP-4-amino-4,6-dideoxy-D-galactose  (cytoplasm)
   Genes: HK41_RS11760

11. dTDP-4-amino-4,6-dideoxy-D-glucose acetyltransferase (TDPADGAT), EC 2.3.1.210
   Acetyl-CoA + dTDP-4-amino-4,6-dideoxy-D-galactose => CoA + dTDP-4-acetamido-4,6-dideoxy-D-galactose + H+  (cytoplasm)
   Genes: HK41_RS11755

12. DTDP-4-Dehydrorhamnose 3, 5-Epimerase (TDPDRE), EC 5.1.3.13
   dTDP-4-dehydro-6-deoxy-alpha-D-glucose(2-) => dTDP-4-dehydro-6-deoxy-L-mannose(2-)  (cytoplasm)

13. myristoyl-lipoteichoic acid synthesis (n=24), linked, N-acetylglucosamine substituted (TECA5S140), EC 2.7.8.-
   Myristoyllipoteichoic acid (n=24), linked, unsubstituted + 24 UDP-N-acetyl-alpha-D-glucosamine(2-) <=> 24 H+ + Myristoyllipoteichoic acid (n=24), linked, N-acetyl-D-glucosamine + 24 UDP  (cytoplasm)
   Genes: HK41_RS11725 or HK41_RS11010

14. palmitoyl-lipoteichoic acid synthesis (n=24), linked, N-acetylglucosamine substituted (TECA5S160), EC 2.7.8.-
   Palmitoyllipoteichoic acid (n=24), linked, unsubstituted + 24 UDP-N-acetyl-alpha-D-glucosamine(2-) <=> 24 H+ + Palmitoyllipoteichoic acid (n=24), linked, N-acetyl-D-glucosamine + 24 UDP  (cytoplasm)
   Genes: HK41_RS11010 or HK41_RS11725

15. stearoyl-lipoteichoic acid synthesis (n=24), linked, N-acetylglucosamine substituted (TECA5S180), EC 2.7.8.-
   Stearoyllipoteichoic acid (n=24), linked, unsubstituted + 24 UDP-N-acetyl-alpha-D-glucosamine(2-) <=> 24 H+ + Stearoyllipoteichoic acid (n=24), linked, N-acetyl-D-glucosamine + 24 UDP  (cytoplasm)
   Genes: HK41_RS11725 or HK41_RS11010

16. anteisopentadecanoyl-lipoteichoic acid synthesis (n=24), linked, N-acetylglucosamine substituted (TECA5SAI15), EC 2.7.8.-
   Anteisopentadecanoyllipoteichoic acid (n=24), linked, unsubstituted + 24 UDP-N-acetyl-alpha-D-glucosamine(2-) <=> Anteisopentadecanoyllipoteichoic acid (n=24), linked, N-acetyl-D-glucosamine + 24 H+ + 24 UDP  (cytoplasm)
   Genes: HK41_RS11725 or HK41_RS11010

17. anteisoheptadecanoyl-lipoteichoic acid synthesis (n=24), linked, N-acetylglucosamine substituted (TECA5SAI17), EC 2.7.8.-
   Anteisoheptadecanoyllipoteichoic acid (n=24), linked, unsubstituted + 24 UDP-N-acetyl-alpha-D-glucosamine(2-) <=> Anteisoheptadecanoyllipoteichoic acid (n=24), linked, N-acetyl-D-glucosamine + 24 H+ + 24 UDP  (cytoplasm)
   Genes: HK41_RS11725 or HK41_RS11010

18. isotetradecanoyl-lipoteichoic acid synthesis (n=24), linked, N-acetylglucosamine substituted (TECA5SI14), EC 2.7.8.-
   Isotetradecanoyllipoteichoic acid (n=24), linked, unsubstituted + 24 UDP-N-acetyl-alpha-D-glucosamine(2-) <=> 24 H+ + Isotetradecanoyllipoteichoic acid (n=24), linked, N-acetyl-D-glucosamine + 24 UDP  (cytoplasm)
   Genes: HK41_RS11725 or HK41_RS11010

19. isopentadecanoyl-lipoteichoic acid synthesis (n=24), linked, N-acetylglucosamine substituted (TECA5SI15), EC 2.7.8.-
   Isopentadecanoyllipoteichoic acid (n=24), linked, unsubstituted + 24 UDP-N-acetyl-alpha-D-glucosamine(2-) <=> 24 H+ + Isopentadecanoyllipoteichoic acid (n=24), linked, N-acetyl-D-glucosamine + 24 UDP  (cytoplasm)
   Genes: HK41_RS11010 or HK41_RS11725

20. isohexadecanoyl-lipoteichoic acid synthesis (n=24), linked, N-acetylglucosamine substituted (TECA5SI16), EC 2.7.8.-
   Isohexadecanoyllipoteichoic acid (n=24), linked, unsubstituted + 24 UDP-N-acetyl-alpha-D-glucosamine(2-) <=> 24 H+ + Isohexadecanoyllipoteichoic acid (n=24), linked, N-acetyl-D-glucosamine + 24 UDP  (cytoplasm)
   Genes: HK41_RS11725 or HK41_RS11010

21. isoheptadecanoyl-lipoteichoic acid synthesis (n=24), linked, N-acetylglucosamine substituted (TECA5SI17), EC 2.7.8.-
   Isoheptadecanoyllipoteichoic acid (n=24), linked, unsubstituted + 24 UDP-N-acetyl-alpha-D-glucosamine(2-) <=> 24 H+ + Isoheptadecanoyllipoteichoic acid (n=24), linked, N-acetyl-D-glucosamine + 24 UDP  (cytoplasm)
   Genes: HK41_RS11725 or HK41_RS11010

22. Teichoic acid D-alanine substituted export (TECAAE)
   Peptidoglycan polymer (n-1 subunits) + Prenol-45n teichoic acid-alanine substituted <=> glycerol teichoic acid (n=45), linked, D-ala substituted + Undecaprenyl phosphate  (cytoplasm)
   Genes: HK41_RS06150 and unknown gene

23. UDP-N-acetylglucosamine:undecaprenylphosphate N-acetylglucosamine -1-phosphate transferase (ACGAMT), EC 2.7.8.33
   UDP-N-acetyl-alpha-D-glucosamine(2-) + Undecaprenyl phosphate => UMP + Undecaprenyl diphospho N-acetyl-glucosamine  (cytoplasm)
   Genes: HK41_RS11010 or HK41_RS11725

24. phospho-N-acetylmuramoyl-pentapeptide-transferase (gamma-glutamate) (PAPPT2), EC 2.7.8.13
   UDP-N-acetylmuramoyl-L-alanyl-gamma-D-glutamyl-L-lysyl-D-alanyl-D-alanine + Undecaprenyl phosphate => Undecaprenyl-diphospho-N-acetylmuramoyl-L-alanyl-gamma-D-glutamyl-L-lysyl-D-alanyl-D-alanine + UMP  (cytoplasm)
   Genes: WP_002888562.1 or HK41_RS15320

25. UDP-N-acetylglucosamine-N-acetylmuramyl-(pentapeptide)pyrophosphoryl-undecaprenol N-acetylglucosamine transferase (UAGPT2), EC 2.4.1.227
   Undecaprenyl-diphospho-N-acetylmuramoyl-L-alanyl-gamma-D-glutamyl-L-lysyl-D-alanyl-D-alanine + UDP-N-acetyl-alpha-D-glucosamine(2-) => H+ + Undecaprenyl-diphospho-N-acetylmuramoyl-(N-acetylglucosamine)-L-alanyl-gamma-D-glutamyl-L-lysyl-D-alanyl-D-alanine + UDP  (cytoplasm)
   Genes: WP_002888566.1 or HK41_RS15305

26. glutamine synthetase (uaaGgla) (GLNSP2), EC 6.3.1.2
   ATP + Ammonium + Undecaprenyl-diphospho-N-acetylmuramoyl-(N-acetylglucosamine)-L-alanyl-gamma-D-glutamyl-L-lysyl-D-alanyl-D-alanine => ADP + H+ + phosphate + Undecaprenyl-diphospho-N-acetylmuramoyl-(N-acetylglucosamine)-L-alanyl-D-isoglutaminyl-L-lysyl-D-alanyl-D-alanine  (cytoplasm)
   Genes: HK41_RS06315

27. phospho-N-acetylmuramoyl-pentapeptide-transferase (meso-2,6-diaminopimelate) (PAPPT3), EC 2.7.8.13
   Undecaprenyl phosphate + UDP-N-acetylmuramoyl-L-alanyl-D-glutamyl-meso-2,6-diaminopimeloyl-D-alanyl-D-alanine => Undecaprenyl-diphospho-N-acetylmuramoyl-L-alanyl-D-glutamyl-meso-2,6-diaminopimeloyl-D-alanyl-D-alanine + UMP  (cytoplasm)
   Genes: WP_002888562.1 or HK41_RS15320

28. UDP-N-acetylglucosamine-N-acetylmuramyl-(pentapeptide)pyrophosphoryl-undecaprenol N-acetylglucosamine transferase (UAGPT3), EC 2.4.1.227
   UDP-N-acetyl-alpha-D-glucosamine(2-) + Undecaprenyl-diphospho-N-acetylmuramoyl-L-alanyl-D-glutamyl-meso-2,6-diaminopimeloyl-D-alanyl-D-alanine => H+ + Undecaprenyl-diphospho-N-acetylmuramoyl-(N-acetylglucosamine)-L-ala-D-glu-meso-2,6-diaminopimeloyl-D-ala-D-ala + UDP  (cytoplasm)
   Genes: WP_002888566.1 or HK41_RS15305

29. glutamine synthetase (uaagmda) (GLNSP3), EC 6.3.1.2
   ATP + Ammonium + Undecaprenyl-diphospho-N-acetylmuramoyl-(N-acetylglucosamine)-L-ala-D-glu-meso-2,6-diaminopimeloyl-D-ala-D-ala => ADP + H+ + phosphate + Undecaprenyl-diphospho-N-acetylmuramoyl-(N-acetylglucosamine)-L-alanyl-D-glutaminyl-meso-2,6-diaminopimeloyl-D-alanyl-D-alanine  (cytoplasm)
   Genes: HK41_RS06315

30. Peptidoglycan subunit synthesis (PEPGLY)
   Peptidoglycan polymer (n-1 subunits) + H+ + Undecaprenyl-diphospho-N-acetylmuramoyl-(N-acetylglucosamine)-L-ala-D-glu-meso-2,6-diaminopimeloyl-D-ala-D-ala => Peptidoglycan polymer (n subunits) + CO2 + Undecaprenyl diphosphate  (cytoplasm)
   Genes: HK41_RS25225 or HK41_RS21240

31. undecaprenyl-diphosphatase (UDCPDP), EC 3.6.1.27
   H2O + Undecaprenyl diphosphate => H+ + phosphate + Undecaprenyl phosphate  (cytoplasm)
   Genes: HK41_RS13910 or WP_004141974.1 or WP_004144532.1

32. Teichoic acid glucose substituted export (TECAGE)
   Peptidoglycan polymer (n-1 subunits) + Prenol-45n teichoic acid-glucose substituted <=> glycerol teichoic acid (n=45), linked, glucose substituted + Undecaprenyl phosphate  (cytoplasm)
   Genes: HK41_RS06150 and unknown gene

33. Teichoic acid unsubstituted export (TECAUE)
   Peptidoglycan polymer (n-1 subunits) + Prenol-45n teichoic acid <=> glycerol teichoic acid (n=45), linked, unsubstituted + Undecaprenyl phosphate  (cytoplasm)
   Genes: HK41_RS06150 and unknown gene

34. UDP-N-acetylenolpyruvoylglucosamine reductase (UAPGR), EC 1.1.1.158
   H+ + NADPH + UDP-N-acetyl-3-O-(1-carboxyvinyl)-D-glucosamine => NADP+ + UDP-N-acetylmuramate  (cytoplasm)
   Genes: HK41_RS14950 or WP_002883510.1

35. UDP-N-acetylmuramoyl-L-alanine synthetase (UAMAS), EC 6.3.2.8
   L-alanine + ATP + UDP-N-acetylmuramate => ADP + H+ + phosphate + UDP-N-acetylmuramoyl-L-alanine  (cytoplasm)
   Genes: HK41_RS15300 or WP_002903703.1 or WP_002895648.1

36. UDP-N-acetylmuramoyl-L-alanyl-D-glutamate synthetase (UAMAGS), EC 6.3.2.9
   ATP + D-Glutamate + UDP-N-acetylmuramoyl-L-alanine => ADP + H+ + phosphate + UDP-N-acetylmuramoyl-L-alanyl-D-glutamate  (cytoplasm)
   Genes: HK41_RS15315

37. UDP-N-acetylmuramoyl-L-alanyl-D-glutamate:L-lysine ligase (AMAGLL)
   ATP + L-lysine + UDP-N-acetylmuramoyl-L-alanyl-D-glutamate <=> ADP + H+ + phosphate + UDP-N-acetylmuramoyl-L-alanyl-alpha-D-glutamyl-L-lysine  (cytoplasm)
   Genes: WP_002916490.1 or HK41_RS23660

38. UDP-N-acetylmuramoyl-L-alanyl-D-glutamyl-meso-2,6-diaminopimelate synthetase (UAAGDS), EC 6.3.2.13
   meso-2,6-Diaminoheptanedioate + ATP + UDP-N-acetylmuramoyl-L-alanyl-D-glutamate => ADP + H+ + phosphate + UDP-N-acetylmuramoyl-L-alanyl-D-gamma-glutamyl-meso-2,6-diaminopimelate  (cytoplasm)
   Genes: HK41_RS15330

39. UDP-N-acetylmuramoyl-L-alanyl-D-glutamyl-meso-2,6-diaminopimeloyl-D-alanyl-D-alanine synthetase (UGMDDS), EC 6.3.2.15
   D-Alanyl-D-alanine + ATP + UDP-N-acetylmuramoyl-L-alanyl-D-gamma-glutamyl-meso-2,6-diaminopimelate => ADP + H+ + phosphate + UDP-N-acetylmuramoyl-L-alanyl-D-glutamyl-meso-2,6-diaminopimeloyl-D-alanyl-D-alanine  (cytoplasm)

40. UDP-N-acetylmuramate:NADP+ oxidoreductase (UAPGRx)
   H+ + NADH + UDP-N-acetyl-3-O-(1-carboxyvinyl)-D-glucosamine => NAD+ + UDP-N-acetylmuramate  (cytoplasm)
   Genes: WP_002883510.1

41. Undecaprenyl diphosphate synthase (UDCPDPS), EC 2.5.1.31
   Farnesyl diphosphate + 8 Isopentenyl diphosphate => 8 Diphosphate + Undecaprenyl diphosphate  (cytoplasm)
   Genes: HK41_RS25340